Glycolysis / Gluconeogenesis in an organism or community that the file does not name
Subsystem of SRR9219922.asm1 (Gibbons-Lab/2021_microbiome_course_data), a genome-scale metabolic model of an organism or community that the file does not name. It holds 31 reactions and 45 genes.
The model file names no subsystems; reactions are grouped by the subsystem or pathway that their identifiers have in BiGG, VMH, KEGG or MetaCyc, so a group may be only a fragment of its pathway.

1. 6-phospho-beta-glucosidase (6PHBG), EC 3.2.1.86
   H2O + Salicin 6-phosphate ⇌ 2-(Hydroxymethyl)phenol + D-Glucose 6-phosphate  (cytosol)
   Genes: k141_28_15

2. Glucose-6-phosphate phosphatase (G6PP), EC 3.1.3.58, 3.1.3.9
   D-Glucose 6-phosphate + H2O → D-Glucose + Phosphate  (cytosol)
   Genes: k141_118_7 or k141_25_31 or k141_25_32

3. Aldose 1-epimerase (glucose) (GALM1)
   D-Glucose (glc__bD_c) ⇌ D-Glucose (glc__D_c)  (cytosol)
   Genes: k141_408_78

4. GalMr_2
   Alpha D-glucose ⇌ D-Glucose  (cytosol)
   Genes: k141_374_3

5. Hexokinase (D-glucose:ATP) (HEX1), EC 2.7.1.1, 2.7.1.2
   ATP + D-Glucose → ADP + D-Glucose 6-phosphate + H+  (cytosol)
   Genes: k141_118_7 or k141_202_10

6. Glucose-6-phosphate isomerase (PGI), EC 5.3.1.9
   D-Glucose 6-phosphate ⇌ D-Fructose 6-phosphate  (cytosol)
   Genes: k141_397_19

7. Fructose 6-phosphate aldolase (F6PA), EC 4.1.2
   D-Fructose 6-phosphate ⇌ Dihydroxyacetone + Glyceraldehyde 3-phosphate  (cytosol)
   Genes: k141_367_120

8. Fructose-bisphosphate aldolase (FBA), EC 4.1.2.13
   D-Fructose 1,6-bisphosphate ⇌ Dihydroxyacetone phosphate + Glyceraldehyde 3-phosphate  (cytosol)
   Genes: k141_151_3

9. Triose-phosphate isomerase (TPI), EC 5.3.1.1
   Dihydroxyacetone phosphate ⇌ Glyceraldehyde 3-phosphate  (cytosol)
   Genes: k141_317_51 or k141_317_52

10. Glyceraldehyde-3-phosphate dehydrogenase (GAPD), EC 1.2.1.12, 1.2.1.59
   Glyceraldehyde 3-phosphate + NAD+ + Phosphate ⇌ 3-Phospho-D-glyceroyl phosphate + H+ + NADH  (cytosol)
   Genes: k141_317_50

11. Glyceraldehyde-3-phosphate dehydrogenase (NAD(P)+) (phosphorylating) (GAPDi_nadp), EC 1.2.1.13, 1.2.1.59
   3-Phospho-D-glyceroyl phosphate + H+ + NADPH → Glyceraldehyde 3-phosphate + NADP+ + Phosphate  (cytosol)
   Genes: k141_317_50

12. Phosphoglycerate kinase (PGK), EC 2.7.2.3
   3-Phospho-D-glycerate + ATP ⇌ 3-Phospho-D-glyceroyl phosphate + ADP  (cytosol)
   Genes: k141_317_51

13. Glucose 6 phosphate isomerase (G6PI3), EC 5.3.1.9
   Beta D glucose 6 phosphate ⇌ D-Fructose 6-phosphate  (cytosol)
   Genes: k141_397_19

14. Phosphofructokinase (PFK), EC 2.7.1.11
   ATP + D-Fructose 6-phosphate → ADP + D-Fructose 1,6-bisphosphate + H+  (cytosol)
   Genes: k141_208_11 or k141_209_33 or k141_367_115 or k141_374_2 or (k141_208_11 and k141_209_33) or (k141_209_33 and k141_374_2)

15. Fructose-bisphosphatase (FBP), EC 3.1.3.11
   D-Fructose 1,6-bisphosphate + H2O → D-Fructose 6-phosphate + Phosphate  (cytosol)
   Genes: k141_146_5 or k141_371_40 or k141_95_4

16. Glucose-6-phosphateisomerase,glycosome (PGI1c)
   Alpha-D-glucose 6 phosphate ⇌ D-Fructose 6-phosphate  (cytosol)
   Genes: k141_397_19

17. Alcohol dehydrogenase (ethanol, NADP) (ALCD2y), EC 1.1.1.1, 1.1.1.184, 1.1.1.2, 1.1.1.21, 1.1.1.71
   Ethanol + NADP+ ⇌ Acetaldehyde + H+ + NADPH  (cytosol)
   Genes: k141_164_6 or k141_267_56

18. Enolase (ENO), EC 4.2.1.11
   D-Glycerate 2-phosphate ⇌ H2O + Phosphoenolpyruvate  (cytosol)
   Genes: k141_106_3 or k141_227_2 or k141_429_34

19. Pyruvate kinase (PYK), EC 2.7.1.40
   ADP + H+ + Phosphoenolpyruvate → ATP + Pyruvate  (cytosol)
   Genes: k141_317_5 or k141_71_7

20. L-lactate dehydrogenase (LDH_L), EC 1.1.1.27
   L-Lactate + NAD+ ⇌ H+ + NADH + Pyruvate  (cytosol)
   Genes: k141_227_49

21. Pyruvate dehydrogenase (PDH), EC 1.2.1.51, 1.2.4.1, 1.8.1.4, 2.3.1.12
   CoA + NAD+ + Pyruvate → Acetyl-CoA + CO2 + NADH  (cytosol)
   Genes: k141_136_12 or k141_426_25

22. Pyruvate-ferredoxin oxidoreductase (POR_syn), EC 1.2.7.1, 1.2.7.11
   CoA + 2 Oxidized ferredoxin + Pyruvate → Acetyl-CoA + CO2 + 2 Reduced ferredoxin + H+  (cytosol)
   Genes: k141_115_65

23. Phosphoenolpyruvate synthase (PPS), EC 2.7.9.2
   ATP + H2O + Pyruvate → AMP + 2 H+ + Phosphoenolpyruvate + Phosphate  (cytosol)
   Genes: k141_374_1 or k141_374_6 or k141_49_72

24. Glucose-1-phosphatase (G1PP), EC 3.1.3.10
   D-Glucose 1-phosphate + H2O → D-Glucose + Phosphate  (cytosol)
   Genes: k141_25_32 or k141_95_4

25. Glucose-1-phosphate adenylyltransferase (GLGC), EC 2.7.7.27
   ATP + D-Glucose 1-phosphate + H+ → ADPglucose + Diphosphate  (cytosol)
   Genes: k141_367_107 or k141_367_108 or k141_81_33 or (k141_367_107 and k141_81_32)

26. Glucokinase/hexokinase (glc-A) (GLUKA_1)
   ATP + Alpha D-glucose → ADP + Alpha-D-glucose 6 phosphate + H+  (cytosol)
   Genes: k141_202_10

27. Phosphoglucomutase (PGCM), EC 5.4.2.2, 5.4.2.5
   D-Glucose 1-phosphate ⇌ Alpha-D-glucose 6 phosphate  (cytosol)
   Genes: k141_91_28

28. Phosphoenolpyruvate carboxykinase (GTP) (PEPCK_re), EC 4.1.1.32
   GTP + Oxaloacetate → CO2 + GDP + Phosphoenolpyruvate  (cytosol)
   Genes: k141_317_88

29. Phosphoglycerate mutase (PGM), EC 5.4.2.1, 5.4.2.11, 5.4.2.12
   D-Glycerate 2-phosphate ⇌ 3-Phospho-D-glycerate  (cytosol)
   Genes: k141_115_73 or k141_267_71 or k141_317_59

30. 1,4-alpha-glucan branching enzyme (glycogen -> bglycogen) (GLBRAN2), EC 2.4.1.18
   Glycogen C6H10O5 → Branching glycogen  (cytosol)
   Genes: k141_95_11

31. Glycogen debranching enzyme (bglycogen -> glycogen) (GLDBRAN2), EC 2.4.1.18
   Branching glycogen → Glycogen C6H10O5  (cytosol)
   Genes: k141_275_30

Genes: k141_28_15, k141_164_6, k141_267_56, k141_106_3, k141_227_2, k141_429_34, k141_367_120, k141_151_3, k141_146_5, k141_371_40, k141_95_4, k141_25_32, k141_397_19, k141_118_7, k141_25_31, k141_408_78, k141_317_50, k141_95_11, k141_275_30, k141_367_107, k141_367_108, k141_81_33, k141_81_32, k141_202_10, k141_374_3, k141_227_49, k141_136_12, k141_426_25, k141_317_88, k141_208_11, k141_209_33, k141_367_115, k141_374_2, k141_91_28, k141_317_51, k141_115_73, k141_267_71, k141_317_59, k141_115_65, k141_374_1, k141_374_6, k141_49_72, k141_317_5, k141_71_7, k141_317_52